FigS1_workspace (cristalzucsd/Achromobacter_xylosoxidans), a genome-scale metabolic model of Achromobacter: subsystems with one or two reactions

tRNA Charging
- ATP + L-Glutamate + TRNA (Glu) -> L-Glutamyl-tRNA(Glu) + Diphosphate + AMP in the cytosol. Glutamyl-tRNA synthetase (EC 6.1.1, 6.1.1.17, 6.1.1.24), encoded by 222.273.peg.690.

Atrazine Degradation
- Urea + ATP + Bicarbonate <-> H+ + ADP + Phosphate + Allophanate in the cytosol. Urea carboxylase (EC 6.3.4.6), encoded by 222.273.peg.5015.
- 3 H+ + H2O + Allophanate <-> 2 Ammonium + 2 CO2 in the cytosol. Allophanate hydrolase (EC 3.5.1.54), encoded by ((222.273.peg.517 or 222.273.peg.240) and (222.273.peg.241 or 222.273.peg.516)) or 222.273.peg.5016.

Energy metabolism
- 2 H+ [cytosol] + Ubiquinol-8 [cytosol] + 2 oxidized cytochrome c [periplasm] -> 4 H+ [periplasm] + Ubiquinone-8 [cytosol] + 2 reduced cytochrome c [periplasm]. Cytochrome bc1 complex III, encoded by 222.273.peg.202 and 222.273.peg.203 and 222.273.peg.204.
- 4 H+ [cytosol] + 0.5 O2 [cytosol] + 2 reduced cytochrome c [periplasm] -> 2 H+ [periplasm] + H2O [cytosol] + 2 oxidized cytochrome c [periplasm]. Cytochrome c oxidase terminal oxidase, encoded by 222.273.peg.255 and 222.273.peg.256 and 222.273.peg.259 or ((222.273.peg.4597 or 222.273.peg.4416) and (222.273.peg.4417 or 222.273.peg.4596) and (222.273.peg.4418 or 222.273.peg.4595) and (222.273.peg.4419 or 222.273.peg.4594)).